Gut microbiome atlas model msp_1188: Sphingolipid metabolism
Organism: Ruminococcaceae bacterium CIM:MAG 577 (metagenomic species pangenome msp_1188)
5 reactions.
The model file names no subsystems; reactions are grouped by the subsystem or pathway that their identifiers have in BiGG, VMH, KEGG or MetaCyc, so a group may be only a fragment of its pathway.

reaction | equation | compartment | EC | gene rule | PMID
rxn01844: Sphingomyelin cholinephosphohydrolase | H2O + Sphingomyelin -> Ceramide + Phosphocholine | cytosol | 3.1.4.12 | - | -
rxn02409: beta-D-Galactosyl-1,4-beta-D-glucosylceramide galactohydrolase | H2O + LacCer -> beta D-Galactose + Glucocerebroside | cytosol | 3.2.1.23 | - | -
rxn01089: D-Glucosyl-N-acylsphingosine glucohydrolase | H2O + Glucocerebroside -> D-Glucose + Ceramide | cytosol | 3.2.1.45 | - | -
rxn11567: beta-D-Galactosyl-1,4-beta-D-glucosylceramide galactohydrolase | H2O + LacCer -> Galactose + Glucocerebroside | cytosol | 3.2.1.23 | - | -
rxn11587: Digalactosylceramide galactohydrolase | H2O + Digalactosylceramide -> Galactose + Cerebroside | cytosol | 3.2.1.22 | - | -